Purine and Pyrimidine Biosynthesis in an organism or community that the file does not name
Subsystem of NT5004 (franciscozorrilla/melanie_screen_GEMs), a genome-scale metabolic model of an organism or community that the file does not name. It holds 24 reactions and 26 genes.
The model file names no subsystems; reactions are grouped by the subsystem or pathway that their identifiers have in BiGG, VMH, KEGG or MetaCyc, so a group may be only a fragment of its pathway.

1. Adenylosuccinate synthase (ADSS), EC 6.3.4.4
   L-Aspartate + GTP + IMP -> N6-(1,2-Dicarboxyethyl)-AMP + GDP + 2 H+ + Phosphate  (cytosol)
   Genes: NZ_CP040530_1_4588

2. Adenylsuccinate lyase (ADSL1r), EC 4.3.2.2
   N6-(1,2-Dicarboxyethyl)-AMP <-> AMP + Fumarate  (cytosol)
   Genes: NZ_CP040530_1_1766

3. Adenylosuccinate lyase (ADSL2r), EC 4.3.2.2
   (S)-2-[5-Amino-1-(5-phospho-D-ribosyl)imidazole-4-carboxamido]succinate <-> 5-Amino-1-(5-Phospho-D-ribosyl)imidazole-4-carboxamide + Fumarate  (cytosol)
   Genes: NZ_CP040530_1_1766

4. Phosphoribosylaminoimidazolecarboxamide formyltransferase (AICART), EC 2.1.2.3
   10-Formyltetrahydrofolate + 5-Amino-1-(5-Phospho-D-ribosyl)imidazole-4-carboxamide <-> 5-Formamido-1-(5-phospho-D-ribosyl)imidazole-4-carboxamide + 5,6,7,8-Tetrahydrofolate  (cytosol)
   Genes: NZ_CP040530_1_1707 or NZ_CP040530_1_3225

5. IMP cyclohydrolase (IMPC), EC 3.5.4.10
   H2O + IMP <-> 5-Formamido-1-(5-phospho-D-ribosyl)imidazole-4-carboxamide  (cytosol)
   Genes: NZ_CP040530_1_1707 or NZ_CP040530_1_3225

6. Phosphoribosylglycinamide formyltransferase (GARFT), EC 2.1.2.2
   10-Formyltetrahydrofolate + N1-(5-Phospho-D-ribosyl)glycinamide <-> N2-Formyl-N1-(5-phospho-D-ribosyl)glycinamide + H+ + 5,6,7,8-Tetrahydrofolate  (cytosol)
   Genes: NZ_CP040530_1_1244 or NZ_CP040530_1_3421 or NZ_CP040530_1_748

7. Phosphoribosylformylglycinamidine synthase (PRFGS), EC 6.3.5.3
   ATP + N2-Formyl-N1-(5-phospho-D-ribosyl)glycinamide + L-Glutamine + H2O -> ADP + 2-(Formamido)-N1-(5-phospho-D-ribosyl)acetamidine + L-Glutamate + H+ + Phosphate  (cytosol)
   Genes: NZ_CP040530_1_4473

8. Phosphoribosylaminoimidazole synthase (PRAIS), EC 6.3.3.1
   ATP + 2-(Formamido)-N1-(5-phospho-D-ribosyl)acetamidine -> ADP + 5-amino-1-(5-phospho-D-ribosyl)imidazole + 2 H+ + Phosphate  (cytosol)
   Genes: NZ_CP040530_1_2113

9. Aspartate carbamoyltransferase (ASPCT), EC 2.1.3.2
   L-Aspartate + Carbamoyl phosphate -> N-Carbamoyl-L-aspartate + H+ + Phosphate  (cytosol)
   Genes: NZ_CP040530_1_3264 or NZ_CP040530_1_3460 or (NZ_CP040530_1_3459 and NZ_CP040530_1_3460)

10. Dihydroorotase (DHORTS), EC 3.5.2.3
   (S)-Dihydroorotate + H2O <-> N-Carbamoyl-L-aspartate + H+  (cytosol)
   Genes: NZ_CP040530_1_2962 or NZ_CP040530_1_3264

11. CTP synthase (glutamine) (CTPS2), EC 6.3.4.2
   ATP + L-Glutamine + H2O + UTP -> ADP + CTP + L-Glutamate + 2 H+ + Phosphate  (cytosol)
   Genes: NZ_CP040530_1_3297

12. Dihydoorotic acid dehydrogenase (quinone8) (DHORD2)
   (S)-Dihydroorotate + Ubiquinone-8 -> Orotate + Ubiquinol-8  (cytosol)
   Genes: NZ_CP040530_1_3739

13. Orotate phosphoribosyltransferase (ORPT), EC 2.4.2.10
   Orotidine 5'-phosphate + Diphosphate <-> Orotate + 5-Phospho-alpha-D-ribose 1-diphosphate  (cytosol)
   Genes: NZ_CP040530_1_1618

14. Glutamine phosphoribosyldiphosphate amidotransferase (GLUPRT), EC 2.4.2.14
   L-Glutamine + H2O + 5-Phospho-alpha-D-ribose 1-diphosphate -> L-Glutamate + Diphosphate + 5-Phospho-beta-D-ribosylamine  (cytosol)
   Genes: NZ_CP040530_1_2489 or NZ_CP040530_1_3262

15. Phosphoribosylglycinamide synthase (PRAGSr), EC 6.3.4.13
   ATP + Glycine + 5-Phospho-beta-D-ribosylamine <-> ADP + N1-(5-Phospho-D-ribosyl)glycinamide + H+ + Phosphate  (cytosol)
   Genes: NZ_CP040530_1_1134

16. GAR transformylase-T (GART), EC 2.1.2.-
   ATP + Formate + N1-(5-Phospho-D-ribosyl)glycinamide -> ADP + N2-Formyl-N1-(5-phospho-D-ribosyl)glycinamide + H+ + Phosphate  (cytosol)
   Genes: NZ_CP040530_1_3421

17. Dihydroorotic acid (menaquinone-8) (DHORD5)
   (S)-Dihydroorotate + Menaquinone 8 -> Menaquinol 8 + Orotate  (cytosol)
   Genes: NZ_CP040530_1_3739 or (NZ_CP040530_1_3608 and NZ_CP040530_1_3609)

18. Dihydoorotic acid dehydrogenase  irreversible (DHORDi), EC 1.3.99.11
   (S)-Dihydroorotate + O2 -> Hydrogen peroxide + Orotate  (cytosol)
   Genes: NZ_CP040530_1_3608 or NZ_CP040530_1_3739

19. IMP dehydrogenase (IMPD), EC 1.1.1.205
   H2O + IMP + NAD+ -> H+ + NADH + Xanthosine 5'-phosphate  (cytosol)
   Genes: NZ_CP040530_1_1741

20. GMP synthase (GMPS), EC 6.3.5.2
   ATP + Ammonium + Xanthosine 5'-phosphate -> AMP + GMP + 2 H+ + Diphosphate  (cytosol)
   Genes: NZ_CP040530_1_2170

21. Guanylate kinase  GMPdATP (GK2), EC 2.7.4.8
   DATP + GMP <-> DADP + GDP  (cytosol)
   Genes: NZ_CP040530_1_4751

22. GMP synthase (GMPS2), EC 6.3.5.2
   ATP + L-Glutamine + H2O + Xanthosine 5'-phosphate -> AMP + L-Glutamate + GMP + 2 H+ + Diphosphate  (cytosol)
   Genes: NZ_CP040530_1_2170

23. Orotidine-5'-phosphate decarboxylase (OMPDC), EC 4.1.1.23
   H+ + Orotidine 5'-phosphate -> CO2 + UMP  (cytosol)
   Genes: NZ_CP040530_1_2111

24. Phosphoribosylaminoimidazolesuccinocarboxamide synthase (PRASCSi), EC 6.3.2.6
   5-amino-1-(5-phospho-D-ribosyl)imidazole-4-carboxylate + L-Aspartate + ATP -> (S)-2-[5-Amino-1-(5-phospho-D-ribosyl)imidazole-4-carboxamido]succinate + ADP + H+ + Phosphate  (cytosol)
   Genes: NZ_CP040530_1_2120

Genes: NZ_CP040530_1_1766, NZ_CP040530_1_4588, NZ_CP040530_1_1707, NZ_CP040530_1_3225, NZ_CP040530_1_3264, NZ_CP040530_1_3460, NZ_CP040530_1_3459, NZ_CP040530_1_3297, NZ_CP040530_1_3739, NZ_CP040530_1_3608, NZ_CP040530_1_3609, NZ_CP040530_1_2962, NZ_CP040530_1_1244, NZ_CP040530_1_3421, NZ_CP040530_1_748, NZ_CP040530_1_4751, NZ_CP040530_1_2489, NZ_CP040530_1_3262, NZ_CP040530_1_2170, NZ_CP040530_1_1741, NZ_CP040530_1_2111, NZ_CP040530_1_1618, NZ_CP040530_1_1134, NZ_CP040530_1_2113, NZ_CP040530_1_2120, NZ_CP040530_1_4473